One subsystem of metacyc_16_0_correct_with_REVERSE (sthiele/pyasp), a genome-scale metabolic model of an organism or community that the file does not name: 3 reactions.
The model file names no subsystems; reactions are grouped by the subsystem or pathway that their identifiers have in BiGG, VMH, KEGG or MetaCyc, so a group may be only a fragment of its pathway.

1. Chalcone O-methyltransferase
   desmethylxanthohumol: C20H19O5 + S-adenosyl-L-methionine: C15H23N6O5S => H+: H + xanthohumol: C21H21O5 + S-adenosyl-L-homocysteine: C14H20N6O5S  (CCO-CYTOSOL)

2. rxn01178
   3 H+: H + 4-coumaroyl-CoA: C30H38N7O18P3S + 3 malonyl-CoA: C24H33N7O19P3S => naringenin chalcone: C15H12O5 + 3 CO2: CO2 + 4 coenzyme A: C21H32N7O16P3S  (CCO-CYTOSOL)

3. rxn07793
   naringenin chalcone: C15H12O5 + dimethylallyl diphosphate: C5H9O7P2 => H+: H + desmethylxanthohumol: C20H19O5 + diphosphate: HO7P2  (CCO-CYTOSOL)

Subsystem: xanthohumol biosynthesis